29466.0 (lanl/friendlyNets): Transport
Organism: Veillonella parvula
96 reactions and 91 genes.
The model file names no subsystems; reactions are grouped by the subsystem or pathway that their identifiers have in BiGG, VMH, KEGG or MetaCyc, so a group may be only a fragment of its pathway.

- H+ [extracellular space] + Fumarate [extracellular space] <-> Fumarate [cytosol] + H+ [cytosol]. Transport of dicarboxylates, extracellular (EC 2.A.56.-.-), encoded by WP_008603031.1.
- Nitrite [extracellular space] + H+ [extracellular space] <-> Nitrite [cytosol] + H+ [cytosol]. nitrite transport in via proton symport, reversible, encoded by WP_077708020.1.
- Nitrate [cytosol] + 2 H+ [cytosol] + Menaquinol 8 [cytosol] <-> H2O [cytosol] + 2 H+ [extracellular space] + Nitrite [cytosol] + Menaquinone 8 [cytosol]. Nitrate reductase (Menaquinol-8) (periplasm), encoded by WP_077708024.1 and WP_077708023.1 and WP_004697658.1 and WP_077708022.1.
- Cytochrome-C-red [cytosol] + 3 H+ [extracellular space] + Nitrate [cytosol] <-> Cytochrome-C-ox [cytosol] + H2O [cytosol] + Nitrite [cytosol]. Nitrate reductase cytochrome-c type (2 protons translocated), encoded by WP_077708022.1 or WP_004697658.1 or WP_077708023.1 or WP_077708024.1.
- H2 [cytosol] + Ubiquinone-8 [cytosol] + 2 H+ [cytosol] -> Ubiquinol-8 [cytosol] + 2 H+ [extracellular space]. hydrogenase (ubiquinone-8: 2 protons) (periplasm) (EC 1.18.99.1), encoded by WP_077708226.1.
- Succinate [extracellular space] + H+ [extracellular space] <-> Succinate [cytosol] + H+ [cytosol]. Transport of succinate, extracellular (EC 2.A.56.-.-), encoded by WP_008603031.1.
- Succinate [extracellular space] + 3 H+ [extracellular space] <-> Succinate [cytosol] + 3 H+ [cytosol]. Succintate transport via proton symport (3 H), encoded by WP_008603031.1.
- L-methionine R-oxide [extracellular space] + H2O [cytosol] + ATP [cytosol] -> L-methionine R-oxide [cytosol] + ADP [cytosol] + Phosphate [cytosol] + H+ [cytosol]. L-methionine R-oxide transport via ABC system, encoded by (CKV63_RS02130 [WP_004693611.1] or WP_077708044.1) and (CKV63_RS08480 [WP_004694891.1] or WP_004698373.1 or WP_077708045.1 or WP_077707659.1).
- Pb [cytosol] + H2O [cytosol] + ATP [cytosol] -> Pb [extracellular space] + ADP [cytosol] + Phosphate [cytosol] + H+ [cytosol]. Lead (Pb+2) ABC transporter, encoded by WP_237301798.1 or WP_077707762.1 or WP_077708039.1 or WP_004697375.1 or WP_237301800.1.
- PPi [cytosol] + H+ [cytosol] -> PPi [extracellular space] + H+ [extracellular space]. phosphate ABC transporter permease protein, encoded by WP_008601598.1.
- Putrescine [extracellular space] + H+ [extracellular space] -> H+ [cytosol] + Putrescine [cytosol]. Transport of putrescine, extracellular, encoded by WP_021147865.1 or potE [WP_004697529.1].
- Ornithine [cytosol] + Putrescine [extracellular space] <-> Ornithine [extracellular space] + Putrescine [cytosol]. putrescine/ornithine antiporter (periplasm), encoded by WP_021147865.1 or potE [WP_004697529.1].
- Salicin [extracellular space] + Phosphoenolpyruvate [cytosol] <-> Salicin-6P [cytosol] + Pyruvate [cytosol]. salicin transport via PEP:Pyr PTS, encoded by WP_077707648.1.
- GLUM [extracellular space] + Phosphoenolpyruvate [cytosol] <-> D-Glucosamine phosphate [cytosol] + Pyruvate [cytosol]. D-glucosamine transport via PEP:Pyr PTS, encoded by WP_077707648.1.
- D-Fructose [extracellular space] + Phosphoenolpyruvate [cytosol] <-> D-fructose-1-phosphate [cytosol] + Pyruvate [cytosol]. D-fructose transport via PEP:Pyr PTS, encoded by WP_004695026.1 or WP_004695026.1 or WP_077707648.1 or WP_004695026.1.
- D-Mannitol [extracellular space] + Phosphoenolpyruvate [cytosol] <-> D-mannitol-1-phosphate [cytosol] + Pyruvate [cytosol]. mannitol transport via PEP:Pyr PTS, encoded by WP_077707648.1.
- Maltose [extracellular space] + Phosphoenolpyruvate [cytosol] <-> maltose-6-phosphate [cytosol] + Pyruvate [cytosol]. maltose transport via PEP:Pyr PTS, encoded by WP_077707648.1.
- Sucrose [extracellular space] + Phosphoenolpyruvate [cytosol] <-> 6-Phosphosucrose [cytosol] + Pyruvate [cytosol]. sucrose transport via PEP:Pyr PTS, encoded by WP_077707648.1.
- Dulcose [extracellular space] + Phosphoenolpyruvate [cytosol] <-> Galactitol 1-phosphate [cytosol] + Pyruvate [cytosol]. Galactitol transport via PEP:Pyr PTS, encoded by WP_077707648.1.
- N-Acetyl-D-glucosamine [extracellular space] + Phosphoenolpyruvate [cytosol] <-> N-Acetyl-D-glucosamine 6-phosphate [cytosol] + Pyruvate [cytosol]. N-Acetyl-D-glucosamine transport via PEP:Pyr PTS, encoded by WP_077707648.1.
- Ursin [extracellular space] + Phosphoenolpyruvate [cytosol] <-> Arbutin-6P [cytosol] + Pyruvate [cytosol]. arbutin transport via PEP:Pyr PTS, encoded by WP_077707648.1.
- Sorbitol [extracellular space] + Phosphoenolpyruvate [cytosol] <-> Sorbitol 6-phosphate [cytosol] + Pyruvate [cytosol]. D-sorbitol transport via PEP:Pyr PTS (periplasm), encoded by WP_077707648.1.
- D-Mannose [extracellular space] + Phosphoenolpyruvate [cytosol] <-> D-mannose-6-phosphate [cytosol] + Pyruvate [cytosol]. D-mannose transport via PEP:Pyr PTS, encoded by WP_077707648.1.
- D-Glucose [extracellular space] + Phosphoenolpyruvate [cytosol] <-> D-glucose-6-phosphate [cytosol] + Pyruvate [cytosol]. D-glucose transport via PEP:Pyr PTS, encoded by WP_077707648.1 or WP_004695032.1.
- TRHL [extracellular space] + Phosphoenolpyruvate [cytosol] <-> Trehalose 6-phosphate [cytosol] + Pyruvate [cytosol]. trehalose transport via PEP:Pyr PTS, encoded by WP_077707648.1.
- L-Proline [extracellular space] + Na+ [extracellular space] <-> L-Proline [cytosol] + Na+ [cytosol]. Na+/Proline-L symporter, encoded by WP_077707593.1.
- Cd2+ [cytosol] + H2O [cytosol] + ATP [cytosol] -> Cd2+ [extracellular space] + ADP [cytosol] + Phosphate [cytosol] + H+ [cytosol]. Cadmium-translocating P-type ATPase (EC 3.6.3.3, 3.6.3.46, 3.A.3.-.-), encoded by WP_237301798.1 or WP_077707762.1 or WP_077708039.1 or WP_004697375.1 or WP_237301800.1.
- Cbl [extracellular space] + H2O [cytosol] + ATP [cytosol] -> Cbl [cytosol] + ADP [cytosol] + Phosphate [cytosol] + H+ [cytosol]. Cob(1)alamin transport via ABC system (periplasm) (EC 3.6.3.33), encoded by WP_004696256.1 or WP_077707896.1 or WP_077707897.1 or WP_004696259.1 or WP_077707898.1.
- L-Glutamate [extracellular space] + Na+ [extracellular space] <-> L-Glutamate [cytosol] + Na+ [cytosol]. Na+/glutamate symport, encoded by WP_004697267.1 or WP_077707661.1.
- L-Glutamate [extracellular space] + H+ [extracellular space] <-> L-Glutamate [cytosol] + H+ [cytosol]. GLUt2, encoded by WP_077707661.1.
- Glycerol-3-phosphate [extracellular space] + H+ [extracellular space] <-> Glycerol-3-phosphate [cytosol] + H+ [cytosol]. glycerol-3-phosphate transport in via proton symport, encoded by WP_004694513.1.
- L-Leucine [extracellular space] + H2O [cytosol] + ATP [cytosol] -> L-Leucine [cytosol] + ADP [cytosol] + Phosphate [cytosol] + H+ [cytosol]. nonpolar-amino-acid-transporting ATPase (EC 3.6.3.22), encoded by WP_077708309.1 or WP_004697319.1 or WP_008713654.1 or CKV63_RS03390 [WP_008713656.1] or WP_004697158.1.
- Cys-Gly [extracellular space] + H2O [cytosol] + ATP [cytosol] -> Cys-Gly [cytosol] + ADP [cytosol] + Phosphate [cytosol] + H+ [cytosol]. oligopeptide-transporting ATPase (EC 3.6.3.23, 3.A.1.5.-), encoded by WP_021148552.1 or WP_077707910.1 or WP_004697516.1 or WP_237301817.1.
- K+ [extracellular space] + H+ [extracellular space] <-> K+ [cytosol] + H+ [cytosol]. potassium irreversible transport via proton symporter (EC 2.A.37.-.-), encoded by WP_008713810.1 or WP_060918836.1.
- Phosphate [extracellular space] + H2O [cytosol] + ATP [cytosol] -> ADP [cytosol] + 2 Phosphate [cytosol] + H+ [cytosol]. phosphate-transporting ATPase (EC 3.6.3.27, 3.A.1.7.-, 7.3.2.1), encoded by CKV63_RS07355 [WP_008714969.1].
- L-Methionine [extracellular space] + H2O [cytosol] + ATP [cytosol] -> ADP [cytosol] + Phosphate [cytosol] + L-Methionine [cytosol] + H+ [cytosol]. nonpolar-amino-acid-transporting ATPase (EC 3.6.3.22), encoded by ((CKV63_RS02130 [WP_004693611.1] or WP_077708044.1) and (CKV63_RS08480 [WP_004694891.1] or WP_004698373.1 or WP_077708045.1 or WP_077707659.1)) or WP_077708196.1 or WP_077708043.1.
- 0.5 O2 [cytosol] + 2.5 H+ [cytosol] + Ubiquinol-8 [cytosol] -> H2O [cytosol] + 2.5 H+ [extracellular space] + Ubiquinone-8 [cytosol]. cytochrome oxidase bo3 (ubiquinol-8: 2.5 protons), encoded by WP_077708227.1 and WP_077708226.1.
- Zn2+ [extracellular space] + H2O [cytosol] + ATP [cytosol] -> Zn2+ [cytosol] + ADP [cytosol] + Phosphate [cytosol] + H+ [cytosol]. zinc transport via ABC system (EC 3.A.1.15.-, 7.2.2.s), encoded by WP_077708031.1 or WP_004693987.1 or WP_004693983.1.
- Ferrichrome [extracellular space] + H2O [cytosol] + ATP [cytosol] -> Ferrichrome [cytosol] + ADP [cytosol] + Phosphate [cytosol] + H+ [cytosol]. ferrichrome transport via ABC system, encoded by WP_077707769.1.
- D-Methionine [extracellular space] + H2O [cytosol] + ATP [cytosol] -> D-Methionine [cytosol] + ADP [cytosol] + Phosphate [cytosol] + H+ [cytosol]. D-methionine transport via ABC system (EC 7.4.2.j), encoded by (CKV63_RS02130 [WP_004693611.1] or WP_077708044.1) and (CKV63_RS08480 [WP_004694891.1] or WP_004698373.1 or WP_077708045.1 or WP_077707659.1).
- L-Aspartate [extracellular space] + H+ [extracellular space] <-> L-Aspartate [cytosol] + H+ [cytosol]. Aspartate-H+ symport, encoded by WP_077707661.1.
- L-Aspartate [extracellular space] + 3 H+ [extracellular space] <-> L-Aspartate [cytosol] + 3 H+ [cytosol]. L-asparate transport via proton symport (3 H), encoded by WP_008603031.1.
- L-Alanine [extracellular space] + H+ [extracellular space] <-> L-Alanine [cytosol] + H+ [cytosol]. L-alanine transport in via proton symport, encoded by WP_077707638.1.
- L-Alanine [extracellular space] + Na+ [extracellular space] <-> L-Alanine [cytosol] + Na+ [cytosol]. Alanine-Sodium symporter, encoded by WP_077707638.1.
- Gly-Cys [extracellular space] + H2O [cytosol] + ATP [cytosol] -> ADP [cytosol] + Phosphate [cytosol] + H+ [cytosol] + Gly-Cys [cytosol]. Gly-Cys ABC transporters (EC 3.A.1.5.-), encoded by WP_077707643.1 or WP_077708232.1 or WP_008603495.1.
- XAN [extracellular space] + H+ [extracellular space] <-> H+ [cytosol] + XAN [cytosol]. Xanthine ion-coupled transport (EC 2.A.40.-.-), encoded by WP_021148373.1.
- Allantoin [extracellular space] + H+ [extracellular space] <-> Allantoin [cytosol] + H+ [cytosol]. allantoin transport in via proton symport, encoded by WP_077707837.1.
- D-Alanine [extracellular space] + H+ [extracellular space] <-> H+ [cytosol] + D-Alanine [cytosol]. D-alanine transport via proton symport (EC 2.A.3.1.-), encoded by WP_077707638.1.
- Cytosine [extracellular space] + H+ [extracellular space] <-> Cytosine [cytosol] + H+ [cytosol]. cytosine transport in via proton symport, encoded by WP_077707837.1.
- L-Malate [extracellular space] + Na+ [extracellular space] <-> L-Malate [cytosol] + Na+ [cytosol]. Na+/malate symporter, encoded by WP_077708047.1 or WP_008600725.1 or WP_004695199.1.
- H+ [extracellular space] + L-Malate [extracellular space] <-> H+ [cytosol] + L-Malate [cytosol]. Maltose permease MAL31 (EC 2.A.56.-.-), encoded by WP_008603031.1 or WP_077708047.1 or WP_008600725.1 or WP_004695199.1.
- Thiamin [extracellular space] + H+ [extracellular space] <-> Thiamin [cytosol] + H+ [cytosol]. Thiamine transporter, encoded by WP_077707837.1.
- Fe2+ [cytosol] <-> Fe2+ [extracellular space]. iron (II) transport via diffusion (extracellular to periplasm), encoded by WP_004696974.1.
- L-Lysine [extracellular space] + H+ [extracellular space] <-> L-Lysine [cytosol] + H+ [cytosol]. L-lysine transport in via proton symport (periplasm), encoded by WP_004698078.1.
- Phosphate [cytosol] + H+ [cytosol] -> Phosphate [extracellular space] + H+ [extracellular space]. Inorganic phosphate transporter (EC 2.A.20.-.-), encoded by WP_008601598.1.
- H+ [cytosol] + Na+ [extracellular space] <-> H+ [extracellular space] + Na+ [cytosol]. Proton sodium antiport, encoded by WP_077707650.1 or WP_004693243.1 or WP_024060197.1.
- Mn2+ [extracellular space] + H+ [extracellular space] -> Mn2+ [cytosol] + H+ [cytosol]. manganese transport in via proton symport (EC 2.A.55.-.-), encoded by WP_077707965.1.
- Co2+ [cytosol] <-> Co2+ [extracellular space]. cobalt (Co+2) transport via diffusion (extracellular to periplasm), encoded by CKV63_RS08630 [WP_004694714.1].
- L-Methionine S-oxide [extracellular space] + H2O [cytosol] + ATP [cytosol] -> ADP [cytosol] + Phosphate [cytosol] + H+ [cytosol] + L-Methionine S-oxide [cytosol]. L-methionine S-oxide transport via ABC system, encoded by (CKV63_RS02130 [WP_004693611.1] or WP_077708044.1) and (CKV63_RS08480 [WP_004694891.1] or WP_004698373.1 or WP_077708045.1 or WP_077707659.1).
- 2-Oxoglutarate [extracellular space] + H+ [extracellular space] <-> 2-Oxoglutarate [cytosol] + H+ [cytosol]. Transport of a-ketoglutarate, extracellular (EC 2.A.1.6.-), encoded by WP_077708047.1 or WP_008600725.1 or WP_004695199.1.
- Hg2+ [cytosol] + H2O [cytosol] + ATP [cytosol] -> Hg2+ [extracellular space] + ADP [cytosol] + Phosphate [cytosol] + H+ [cytosol]. Mercury (Hg+2) ABC transporter (periplasm), encoded by WP_237301798.1 or WP_077707762.1 or WP_077708039.1 or WP_004697375.1 or WP_237301800.1.
- Fe(III)dicitrate [extracellular space] + H2O [cytosol] + ATP [cytosol] -> Fe(III)dicitrate [cytosol] + ADP [cytosol] + Phosphate [cytosol] + H+ [cytosol]. Fe(III)dicitrate-ABC transport (EC 3.6.3.34, 7.2.2.r), encoded by WP_077708003.1 or WP_077708002.1.
- Nitrate [extracellular space] + H+ [extracellular space] <-> H+ [cytosol] + Nitrate [cytosol]. nitrate transport in via proton symport, encoded by WP_077708020.1.
- 2 H+ [cytosol] + Nitrate [cytosol] + Ubiquinol-8 [cytosol] -> H2O [cytosol] + 2 H+ [extracellular space] + Nitrite [cytosol] + Ubiquinone-8 [cytosol]. Nitrate reductase (Ubiquinol-8) (periplasm) (EC 1.7.99.4), encoded by WP_077708024.1 and WP_077708023.1 and WP_004697658.1 and WP_077708022.1.
- 0.5 O2 [cytosol] + 2 H+ [cytosol] + Menaquinol 8 [cytosol] -> H2O [cytosol] + 2 H+ [extracellular space] + Menaquinone 8 [cytosol]. cytochrome oxidase bd (menaquinol-8: 2 protons) (periplasm), encoded by WP_077708227.1 or WP_077708226.1.
- D-Ribose [extracellular space] + H2O [cytosol] + ATP [cytosol] -> ADP [cytosol] + Phosphate [cytosol] + H+ [cytosol] + D-Ribose [cytosol]. monosaccharide-transporting ATPase (EC 3.6.3.17), encoded by WP_004694244.1 or WP_077707935.1 or WP_077707933.1 or WP_077707934.1.
- Sulfate [extracellular space] + H+ [extracellular space] <-> Sulfate [cytosol] + H+ [cytosol]. sulfate transport in via proton symport (EC 2.A.53.-.-), encoded by WP_077708380.1.
- L-Isoleucine [extracellular space] + H2O [cytosol] + ATP [cytosol] -> ADP [cytosol] + Phosphate [cytosol] + H+ [cytosol] + L-Isoleucine [cytosol]. nonpolar-amino-acid-transporting ATPase (EC 3.6.3.22), encoded by WP_004697158.1 or WP_077708309.1 or WP_004697319.1 or WP_008713654.1 or CKV63_RS03390 [WP_008713656.1].
- BIOT [extracellular space] + H2O [cytosol] + ATP [cytosol] -> ADP [cytosol] + Phosphate [cytosol] + H+ [cytosol] + BIOT [cytosol]. Biotin ABC transporter, encoded by WP_077708053.1 or CKV63_RS03310 [WP_004693338.1].
- H2O [cytosol] + ATP [cytosol] + Mn2+ [extracellular space] -> ADP [cytosol] + Phosphate [cytosol] + Mn2+ [cytosol] + H+ [cytosol]. ABC-type manganese permease complex (EC 3.6.3.35, 3.A.1.15.-, 7.2.2.c), encoded by WP_077708006.1 and WP_077708004.1 and WP_077708007.1 and WP_077708005.1.
- Vitamin B12 [extracellular space] + H2O [cytosol] + ATP [cytosol] -> Vitamin B12 [cytosol] + ADP [cytosol] + Phosphate [cytosol] + H+ [cytosol]. Vitamin ABC transport, encoded by WP_004696256.1 or WP_077707896.1 or WP_077707897.1 or WP_004696259.1 or WP_077707898.1.
- Choline [extracellular space] + H+ [extracellular space] <-> Choline [cytosol] + H+ [cytosol]. choline transport via proton symport (periplasm), encoded by WP_077707624.1.
- Uracil [extracellular space] + H+ [extracellular space] <-> H+ [cytosol] + Uracil [cytosol]. Uracil permease (EC 2.A.40.-.-), encoded by WP_077707837.1 or WP_077708099.1 or WP_077708099.1.
- L-Glutamine [extracellular space] + H2O [cytosol] + ATP [cytosol] -> ADP [cytosol] + Phosphate [cytosol] + L-Glutamine [cytosol] + H+ [cytosol]. ATP phosphohydrolase (polar-amino-acid-importing) (EC 3.6.3.21, 7.4.2.1), encoded by WP_077707988.1 or WP_077708104.1 or WP_077708373.1 or WP_004693053.1.
- L-Valine [extracellular space] + H2O [cytosol] + ATP [cytosol] -> ADP [cytosol] + Phosphate [cytosol] + H+ [cytosol] + L-Valine [cytosol]. nonpolar-amino-acid-transporting ATPase (EC 3.6.3.22), encoded by WP_004697158.1 or WP_077708309.1 or WP_004697319.1 or WP_008713654.1 or CKV63_RS03390 [WP_008713656.1].
- Calomide [extracellular space] + H2O [cytosol] + ATP [cytosol] -> ADP [cytosol] + Phosphate [cytosol] + H+ [cytosol] + Calomide [cytosol]. Adenosylcobalamin transport via ABC system (periplasm) (EC 3.6.3.33), encoded by WP_077707898.1 or WP_004696256.1 or WP_077707896.1 or WP_077707897.1 or WP_004696259.1.
- Ala-Ala [extracellular space] + H2O [cytosol] + ATP [cytosol] -> ADP [cytosol] + Phosphate [cytosol] + H+ [cytosol] + Ala-Ala [cytosol]. D-alanyl-D-alanine (DalaDala) transport via ABC system (periplasm) (EC 3.6.3.23), encoded by WP_021148552.1 or WP_077707910.1 or WP_004697516.1 or WP_237301817.1.
- Oxalate [extracellular space] + Formate [cytosol] <-> Formate [extracellular space] + Oxalate [cytosol]. TRANS-RXN-213.ce, encoded by WP_077708535.1.
- H2O [cytosol] -> H2O [extracellular space]. H2Ot5, no gene assigned.
- H2O [cytosol] + ATP [cytosol] + fe3 [extracellular space] -> ADP [cytosol] + Phosphate [cytosol] + H+ [cytosol] + fe3 [cytosol]. ATP phosphohydrolase (ferric-ion-transporting) (EC 3.6.3.30, 7.2.2.e), no gene assigned.
- O2 [extracellular space] <-> O2 [cytosol]. O2 transport via diffusion, no gene assigned.
- CO2 [extracellular space] <-> CO2 [cytosol]. CO2 transporter via diffusion, no gene assigned.
- H+ [extracellular space] + Glycogen [extracellular space] -> Glycogen [cytosol] + H+ [cytosol]. Glycogen transport via proton symport, no gene assigned.
- Ca2+ [extracellular space] + H+ [cytosol] -> Ca2+ [cytosol] + H+ [extracellular space]. calcium transport in/out via proton antiporter (EC 2.A.19.-.-), no gene assigned.
- 1,2-Diacyl-sn-glycerol dioctadecanoyl [extracellular space] -> 1,2-Diacyl-sn-glycerol dioctadecanoyl [cytosol]. 1,2 diacylglycerol transport via flipping (periplasm to cytoplasm, n-C18:0), no gene assigned.
- H2O [cytosol] + ATP [cytosol] + GSH [extracellular space] -> ADP [cytosol] + Phosphate [cytosol] + GSH [cytosol] + H+ [cytosol]. Reduced glutathione via ABC system (periplasm) (EC 7.4.2.i), no gene assigned.
- H2O [cytosol] + ATP [cytosol] + Ciliatine [extracellular space] -> Ciliatine [cytosol] + ADP [cytosol] + Phosphate [cytosol] + H+ [cytosol]. 2-Aminoethylphosphonate transport via ABC system, no gene assigned.
- H+ [cytosol] + fe3 [extracellular space] -> H+ [extracellular space] + fe3 [cytosol]. TRANS-RXNBWI-115525, no gene assigned.
- Cu2+ [extracellular space] + H2O [cytosol] + ATP [cytosol] -> Cu2+ [cytosol] + ADP [cytosol] + Phosphate [cytosol] + H+ [cytosol]. Copper transport via ABC system, encoded by WP_237301798.1 or WP_077707762.1 or WP_077708039.1 or WP_004697375.1 or WP_077708270.1 or WP_237301800.1.
- H2O [cytosol] + ATP [cytosol] + Cu2+ [cytosol] -> ADP [cytosol] + Phosphate [cytosol] + Cu2+ [extracellular space] + H+ [cytosol]. Copper-transporting ATPase (EC 3.6.3.-, 3.6.3.4, 3.A.3.-.-), encoded by WP_237301798.1 or WP_077707762.1 or WP_077708039.1 or WP_004697375.1 or WP_077708270.1 or WP_237301800.1.
- Cl- [cytosol] <-> Cl- [extracellular space]. chloride (Cl-1) transport via diffusion (extracellular to periplasm), encoded by WP_077708321.1 or WP_077708321.1.
- H+ [cytosol] + 2 Cl- [extracellular space] <-> H+ [extracellular space] + 2 Cl- [cytosol]. Chloride/proton antiport, encoded by WP_021148755.1.
- Mg [cytosol] <-> Mg [extracellular space]. magnesium transport in/out via permease (no H+) (EC 1.A.35.-.-), encoded by CKV63_RS08630 [WP_004694714.1].
- H2O [cytosol] + ATP [cytosol] + Mg [extracellular space] -> ADP [cytosol] + Phosphate [cytosol] + H+ [cytosol] + Mg [cytosol]. Mg2+-importing ATPase (EC 3.6.3.2, 7.2.2.m), no gene assigned.
- cytochrome-aa-red [cytosol] + 0.5 O2 [cytosol] + 4 H+ [cytosol] -> cytochrome-aa-ox [cytosol] + H2O [cytosol] + 2 H+ [extracellular space]. cytochrome-aa oxidase (2 protons translocated), no gene assigned.
- Menaquinol 8 [cytosol] + cytochrome-aa-ox [cytosol] -> 2 H+ [extracellular space] + Menaquinone 8 [cytosol] + cytochrome-aa-red [cytosol]. cytochrome-aa reductase (menaquinol: 2 protons), no gene assigned.